Transport in Lacrimispora celerecrescens (part 1 of 2)
Subsystem of 29354.0 (lanl/friendlyNets), a genome-scale metabolic model of Lacrimispora celerecrescens. It holds 149 reactions and 413 genes.
The model file names no subsystems; reactions are grouped by the subsystem or pathway that their identifiers have in BiGG, VMH, KEGG or MetaCyc, so a group may be only a fragment of its pathway.

1. Transport of dicarboxylates, extracellular (rxn05561_c0), EC 2.A.56.-.-
   H+ [extracellular space] + Fumarate [extracellular space] ⇌ Fumarate [cytosol] + H+ [cytosol]
   Genes: MBE7720593.1 or MBE7721695.1 or MBE7722224.1 or MBE7721366.1

2. D-galactose transport via ABC system (rxn05162_c0)
   Galactose [extracellular space] + H2O [cytosol] + ATP [cytosol] → Galactose [cytosol] + ADP [cytosol] + Phosphate [cytosol] + H+ [cytosol]
   Genes: MBE7721718.1 or MBE7721720.1 or MBE7721721.1 or MBE7718863.1 or MBE7721719.1 or MBE7720785.1

3. Transport of succinate, extracellular (rxn05654_c0), EC 2.A.56.-.-
   Succinate [extracellular space] + H+ [extracellular space] ⇌ Succinate [cytosol] + H+ [cytosol]
   Genes: MBE7720593.1 or MBE7721695.1 or MBE7722224.1 or MBE7721366.1

4. L-methionine R-oxide transport via ABC system (rxn05614_c0)
   L-methionine R-oxide [extracellular space] + H2O [cytosol] + ATP [cytosol] → L-methionine R-oxide [cytosol] + ADP [cytosol] + Phosphate [cytosol] + H+ [cytosol]
   Genes: (MBE7721657.1 or MBE7721927.1 or MBE7719470.1) and (MBE7721926.1 or MBE7719469.1 or MBE7721655.1)

5. Lead (Pb+2) ABC transporter (rxn10344_c0)
   Pb [cytosol] + H2O [cytosol] + ATP [cytosol] → Pb [extracellular space] + ADP [cytosol] + Phosphate [cytosol] + H+ [cytosol]
   Genes: MBE7719342.1 or MBE7720575.1 or MBE7719559.1 or MBE7718624.1 or MBE7720274.1 or MBE7719409.1

6. D-xylose transport via ABC system (rxn05167_c0)
   Xylose [extracellular space] + H2O [cytosol] + ATP [cytosol] → Xylose [cytosol] + ADP [cytosol] + Phosphate [cytosol] + H+ [cytosol]
   Genes: MBE7718228.1

7. glycine transport in/out via proton symport (rxn05582_c0), EC 2.A.3.1.-
   Glycine [extracellular space] + H+ [extracellular space] ⇌ Glycine [cytosol] + H+ [cytosol]
   Genes: MBE7721856.1

8. arsenobetaine transport in via proton symport (rxn05505_c0)
   ARSENOBETAINE [extracellular space] + H+ [extracellular space] ⇌ ARSENOBETAINE [cytosol] + H+ [cytosol]
   Genes: MBE7721981.1 or MBE7718662.1

9. oligopeptide-transporting ATPase (rxn05542_c0), EC 3.6.3.23, 3.A.1.5.-
   L-alanylglycine [extracellular space] + H2O [cytosol] + ATP [cytosol] → L-alanylglycine [cytosol] + ADP [cytosol] + Phosphate [cytosol] + H+ [cytosol]
   Genes: MBE7720266.1 or MBE7722842.1 or MBE7720583.1 or MBE7722131.1 or MBE7722539.1 or MBE7722129.1

10. Dipeptide transport via ABC system (ala-thr) (rxn05545_c0), EC 3.A.1.5.-
   ala-L-Thr-L [extracellular space] + H2O [cytosol] + ATP [cytosol] → ala-L-Thr-L [cytosol] + ADP [cytosol] + Phosphate [cytosol] + H+ [cytosol]
   Genes: MBE7720266.1 or MBE7722842.1 or MBE7720583.1 or MBE7722131.1 or MBE7722539.1 or MBE7722129.1

11. Dipeptide transport via ABC system (ala-glu) (rxn05541_c0), EC 3.A.1.5.-
   ala-L-glu-L [extracellular space] + H2O [cytosol] + ATP [cytosol] → ala-L-glu-L [cytosol] + ADP [cytosol] + Phosphate [cytosol] + H+ [cytosol]
   Genes: MBE7720266.1 or MBE7722842.1 or MBE7720583.1 or MBE7722131.1 or MBE7722539.1 or MBE7722129.1

12. salicin transport via PEP:Pyr PTS (rxn05647_c0)
   Salicin [extracellular space] + Phosphoenolpyruvate [cytosol] ⇌ Salicin-6P [cytosol] + Pyruvate [cytosol]
   Genes: MBE7720880.1 or ((MBE7719393.1 or MBE7718249.1) and MBE7719358.1) or MBE7720880.1

13. D-glucosamine transport via PEP:Pyr PTS (rxn05569_c0)
   GLUM [extracellular space] + Phosphoenolpyruvate [cytosol] ⇌ D-Glucosamine phosphate [cytosol] + Pyruvate [cytosol]
   Genes: MBE7719393.1 or MBE7718249.1

14. D-fructose transport via PEP:Pyr PTS (rxn05560_c0)
   D-Fructose [extracellular space] + Phosphoenolpyruvate [cytosol] ⇌ D-fructose-1-phosphate [cytosol] + Pyruvate [cytosol]
   Genes: MBE7721678.1 or MBE7722204.1 or ((MBE7719393.1 or MBE7718249.1) and MBE7721079.1) or MBE7721678.1 or MBE7721079.1 or MBE7722204.1 or MBE7721079.1 or MBE7722518.1 or MBE7721678.1 or MBE7722204.1

15. mannitol transport via PEP:Pyr PTS (rxn05617_c0)
   D-Mannitol [extracellular space] + Phosphoenolpyruvate [cytosol] ⇌ D-mannitol-1-phosphate [cytosol] + Pyruvate [cytosol]
   Genes: MBE7722776.1 or MBE7719393.1 or MBE7718249.1 or MBE7722773.1 or MBE7722774.1 or MBE7722773.1 or MBE7722774.1

16. maltose transport via PEP:Pyr PTS (rxn05607_c0)
   Maltose [extracellular space] + Phosphoenolpyruvate [cytosol] ⇌ maltose-6-phosphate [cytosol] + Pyruvate [cytosol]
   Genes: MBE7719393.1 or MBE7718249.1 or MBE7722681.1 or MBE7721894.1 or MBE7721358.1 or MBE7720173.1 or MBE7720250.1 or MBE7722681.1 or MBE7721894.1 or MBE7721358.1 or MBE7720173.1 or MBE7720250.1

17. sucrose transport via PEP:Pyr PTS (rxn05655_c0)
   Sucrose [extracellular space] + Phosphoenolpyruvate [cytosol] ⇌ 6-Phosphosucrose [cytosol] + Pyruvate [cytosol]
   Genes: MBE7719393.1 or MBE7718249.1 or MBE7718453.1 or MBE7718453.1

18. Galactitol transport via PEP:Pyr PTS (rxn05567_c0)
   Dulcose [extracellular space] + Phosphoenolpyruvate [cytosol] ⇌ Galactitol 1-phosphate [cytosol] + Pyruvate [cytosol]
   Genes: MBE7719393.1 or MBE7718249.1 or MBE7721197.1 or MBE7721852.1 or MBE7721198.1 or MBE7721853.1 or MBE7721196.1

19. N-Acetyl-D-glucosamine transport via PEP:Pyr PTS (rxn05485_c0)
   N-Acetyl-D-glucosamine [extracellular space] + Phosphoenolpyruvate [cytosol] ⇌ Pyruvate [cytosol] + N-Acetyl-D-glucosamine 6-phosphate [cytosol]
   Genes: MBE7719393.1 or MBE7718249.1

20. arbutin transport via PEP:Pyr PTS (rxn05501_c0)
   Ursin [extracellular space] + Phosphoenolpyruvate [cytosol] ⇌ Arbutin-6P [cytosol] + Pyruvate [cytosol]
   Genes: ((MBE7719393.1 or MBE7718249.1) and MBE7719358.1) or MBE7720880.1 or MBE7720880.1

21. Fructose transport via PEP:Pyr PTS (f6p generating) (periplasm) (rxn08535_c0)
   Phosphoenolpyruvate [cytosol] + D-Fructose [extracellular space] ⇌ Pyruvate [cytosol] + D-fructose-6-phosphate [cytosol]
   Genes: MBE7720626.1

22. D-sorbitol transport via PEP:Pyr PTS (periplasm) (rxn09242_c0)
   Sorbitol [extracellular space] + Phosphoenolpyruvate [cytosol] ⇌ Sorbitol 6-phosphate [cytosol] + Pyruvate [cytosol]
   Genes: MBE7719393.1 or MBE7718249.1

23. D-mannose transport via PEP:Pyr PTS (rxn05610_c0)
   D-Mannose [extracellular space] + Phosphoenolpyruvate [cytosol] ⇌ D-mannose-6-phosphate [cytosol] + Pyruvate [cytosol]
   Genes: MBE7717938.1 or MBE7720626.1 or MBE7720457.1 or MBE7720623.1 or MBE7722457.1 or MBE7719189.1 or MBE7722354.1 or MBE7722457.1 or MBE7722354.1 or MBE7722457.1 or ((MBE7719393.1 or MBE7718249.1) and (MBE7720457.1 or MBE7720623.1))

24. D-glucose transport via PEP:Pyr PTS (rxn05226_c0)
   D-Glucose [extracellular space] + Phosphoenolpyruvate [cytosol] ⇌ Pyruvate [cytosol] + D-glucose-6-phosphate [cytosol]
   Genes: MBE7721893.1 or MBE7719350.1 or MBE7718443.1 or MBE7721199.1 or MBE7717916.1 or MBE7719393.1 or MBE7718249.1 or MBE7722681.1 or MBE7721894.1 or MBE7721358.1 or MBE7720173.1 or MBE7720250.1 or MBE7722681.1 or MBE7721894.1 or MBE7721358.1 or MBE7720173.1 or MBE7720250.1 or MBE7719392.1 or MBE7721143.1 or MBE7722664.1

25. trehalose transport via PEP:Pyr PTS (rxn02005_c0)
   TRHL [extracellular space] + Phosphoenolpyruvate [cytosol] ⇌ Pyruvate [cytosol] + Trehalose 6-phosphate [cytosol]
   Genes: MBE7719393.1 or MBE7718249.1 or MBE7721591.1 or MBE7720132.1 or MBE7721591.1 or MBE7720132.1

26. cellobiose transport via PEP:Pyr PTS (rxn05518_c0)
   CELB [extracellular space] + Phosphoenolpyruvate [cytosol] ⇌ Pyruvate [cytosol] + cellobiose 6-phoshate [cytosol]
   Genes: MBE7718134.1 or MBE7718157.1 or MBE7718158.1 or MBE7719366.1 or MBE7719267.1 or MBE7721628.1 or MBE7718123.1 or MBE7718155.1 or MBE7719265.1 or MBE7718253.1 or MBE7721627.1 or MBE7722469.1 or MBE7719365.1 or MBE7719314.1 or MBE7722311.1 or ((MBE7722468.1 or MBE7722310.1 or MBE7718248.1) and MBE7718132.1) or MBE7720880.1 or MBE7720880.1 or MBE7718254.1 or MBE7718133.1 or MBE7722312.1 or MBE7718156.1 or MBE7719313.1 or MBE7721626.1 or MBE7719268.1 or MBE7719364.1

27. N-acetylmuramate transport via PEP:Pyr PTS (periplasm) (rxn08048_c0)
   N-Acetylmuramate [extracellular space] + Phosphoenolpyruvate [cytosol] ⇌ Pyruvate [cytosol] + MurNAc 6-phosphate [cytosol]
   Genes: MBE7720390.1 or MBE7720390.1

28. 2-O-alpha-mannosyl-D-glycerate transport via PEP:Pyr PTS (periplasm) (rxn08882_c0)
   alpha-Mannosylglycerate [extracellular space] + Phosphoenolpyruvate [cytosol] ⇌ 2(alpha-D-Mannosyl-6-phosphate)-D-glycerate [cytosol] + Pyruvate [cytosol]
   Genes: MBE7722181.1 or MBE7722181.1 or MBE7722181.1

29. Na+/Proline-L symporter (rxn05221_c0)
   L-Proline [extracellular space] + Na+ [extracellular space] ⇌ L-Proline [cytosol] + Na+ [cytosol]
   Genes: MBE7721973.1

30. Cadmium-translocating P-type ATPase (rxn05516_c0), EC 3.6.3.3, 3.6.3.46, 3.A.3.-.-
   Cd2+ [cytosol] + H2O [cytosol] + ATP [cytosol] → Cd2+ [extracellular space] + ADP [cytosol] + Phosphate [cytosol] + H+ [cytosol]
   Genes: MBE7719342.1 or MBE7720575.1 or MBE7719559.1 or MBE7718624.1 or MBE7720274.1 or MBE7719409.1

31. ATP phosphohydrolase (disaccharide-importing) (rxn05598_c0), EC 3.6.3.18
   LACT [extracellular space] + H2O [cytosol] + ATP [cytosol] → ADP [cytosol] + Phosphate [cytosol] + H+ [cytosol] + LACT [cytosol]
   Genes: MBE7722414.1 and MBE7721112.1

32. Cob(1)alamin transport via ABC system (periplasm) (rxn08192_c0), EC 3.6.3.33
   Cbl [extracellular space] + H2O [cytosol] + ATP [cytosol] → Cbl [cytosol] + ADP [cytosol] + Phosphate [cytosol] + H+ [cytosol]
   Genes: MBE7719016.1 or MBE7722424.1 or MBE7722423.1 or MBE7719237.1 or MBE7720534.1 or MBE7718906.1

33. ATP phosphohydrolase (glycerol-3-phosphate-importing) (rxn05158_c0), EC 3.6.3.20, 7.6.2.j
   Glycerol-3-phosphate [extracellular space] + H2O [cytosol] + ATP [cytosol] → ADP [cytosol] + Phosphate [cytosol] + H+ [cytosol] + Glycerol-3-phosphate [cytosol]
   Genes: MBE7721924.1 or MBE7721774.1 or MBE7721775.1 or MBE7718861.1 or MBE7721776.1 or MBE7722004.1 or MBE7718195.1 or MBE7719758.1

34. glycerol-3-phosphate transport in via proton symport (rxn05578_c0)
   H+ [extracellular space] + Glycerol-3-phosphate [extracellular space] ⇌ H+ [cytosol] + Glycerol-3-phosphate [cytosol]
   Genes: MBE7721746.1

35. Na+/glutamate symport (rxn05298_c0)
   L-Glutamate [extracellular space] + Na+ [extracellular space] ⇌ L-Glutamate [cytosol] + Na+ [cytosol]
   Genes: MBE7721884.1 or MBE7718007.1

36. GLUt2 (rxn05297_c0)
   L-Glutamate [extracellular space] + H+ [extracellular space] ⇌ L-Glutamate [cytosol] + H+ [cytosol]
   Genes: MBE7718007.1

37. nonpolar-amino-acid-transporting ATPase (rxn05161_c0), EC 3.6.3.22
   L-Leucine [extracellular space] + H2O [cytosol] + ATP [cytosol] → L-Leucine [cytosol] + ADP [cytosol] + Phosphate [cytosol] + H+ [cytosol]
   Genes: MBE7721040.1 or MBE7721039.1 or MBE7721844.1 or MBE7721843.1 or MBE7721842.1 or MBE7720834.1 or MBE7721286.1 or MBE7717971.1 or MBE7718547.1 or MBE7718546.1 or MBE7718972.1 or MBE7721287.1 or MBE7720831.1 or MBE7718550.1 or MBE7721283.1 or MBE7717974.1 or MBE7721845.1 or MBE7721285.1 or MBE7718548.1 or MBE7720833.1 or MBE7717972.1 or MBE7721284.1 or MBE7718549.1 or MBE7717973.1 or MBE7720832.1 or MBE7717970.1 or MBE7721036.1

38. Branched chain amino acid:H+ symporter (Leucine) (rxn05243_c0)
   H+ [extracellular space] + L-Leucine [extracellular space] ⇌ H+ [cytosol] + L-Leucine [cytosol]
   Genes: MBE7719962.1

39. chromate transport out via proton antiport (rxn05526_c0), EC 2.A.51.-.-
   chromate [cytosol] + H+ [extracellular space] ⇌ chromate [extracellular space] + H+ [cytosol]
   Genes: MBE7720522.1 or MBE7720521.1

40. oligopeptide-transporting ATPase (rxn05539_c0), EC 3.6.3.23, 3.A.1.5.-
   Cys-Gly [extracellular space] + H2O [cytosol] + ATP [cytosol] → Cys-Gly [cytosol] + ADP [cytosol] + Phosphate [cytosol] + H+ [cytosol]
   Genes: MBE7720585.1 or MBE7722537.1 or MBE7718285.1 or MBE7719032.1 or MBE7720030.1 or MBE7720266.1 or MBE7722842.1 or MBE7720583.1 or MBE7722131.1 or MBE7722539.1 or MBE7721408.1 or MBE7720031.1 or MBE7722129.1

41. transport of (r)-3-hydroxybutanoate [extraorganism-cytosol](passive) (rxn12405_c0)
   (R)-3-Hydroxybutanoate [extracellular space] ⇌ (R)-3-Hydroxybutanoate [cytosol]
   Genes: MBE7722148.1

42. Ammonia transport via diffusion (rxn05466_c0)
   NH3 [extracellular space] ⇌ NH3 [cytosol]
   Genes: MBE7718632.1

43. nickel transport via ABC system (rxn05174_c0), EC 3.6.3.24, 7.2.2.i
   Ni2+ [extracellular space] + H2O [cytosol] + ATP [cytosol] → Ni2+ [cytosol] + ADP [cytosol] + Phosphate [cytosol] + H+ [cytosol]
   Genes: MBE7718282.1 or MBE7720383.1 or MBE7720991.1 or MBE7720995.1 or MBE7720384.1 or MBE7719052.1 or MBE7721529.1 or MBE7722553.1 or MBE7721527.1 or MBE7720027.1 or MBE7720993.1 or MBE7720994.1 or MBE7720386.1 or MBE7720385.1 or MBE7720992.1 or MBE7720029.1 or MBE7722554.1 or MBE7722840.1 or MBE7720265.1 or MBE7722555.1 or MBE7720584.1 or MBE7718286.1 or MBE7722130.1 or MBE7721409.1

44. hexanesulfonate transport via ABC system (rxn05585_c0)
   hexanesulfonate [extracellular space] + H2O [cytosol] + ATP [cytosol] → hexanesulfonate [cytosol] + ADP [cytosol] + Phosphate [cytosol] + H+ [cytosol]
   Genes: MBE7722434.1 and MBE7722435.1 and (MBE7722699.1 or MBE7722436.1 or MBE7718140.1)

45. potassium irreversible transport via proton symporter (rxn05595_c0), EC 2.A.37.-.-
   K+ [extracellular space] + H+ [extracellular space] ⇌ K+ [cytosol] + H+ [cytosol]
   Genes: MBE7721215.1 or MBE7721214.1

46. oligopeptide-transporting ATPase (rxn05535_c0), EC 3.6.3.23, 3.A.1.5.-
   Gly-Met [extracellular space] + H2O [cytosol] + ATP [cytosol] → Gly-Met [cytosol] + ADP [cytosol] + Phosphate [cytosol] + H+ [cytosol]
   Genes: MBE7720266.1 or MBE7722842.1 or MBE7720583.1 or MBE7722131.1 or MBE7722539.1 or MBE7722129.1

47. phosphate-transporting ATPase (rxn05145_c0), EC 3.6.3.27, 3.A.1.7.-, 7.3.2.1
   Phosphate [extracellular space] + H2O [cytosol] + ATP [cytosol] → ADP [cytosol] + 2 Phosphate [cytosol] + H+ [cytosol]
   Genes: MBE7722582.1 or MBE7719805.1 or MBE7722583.1 or MBE7722579.1 or MBE7719802.1 or MBE7720527.1 or MBE7721153.1 or MBE7718964.1 or MBE7722024.1 or MBE7719083.1 or MBE7719014.1 or MBE7722580.1 or MBE7719803.1 or MBE7719804.1 or MBE7722581.1

48. nonpolar-amino-acid-transporting ATPase (rxn05219_c0), EC 3.6.3.22
   L-Methionine [extracellular space] + H2O [cytosol] + ATP [cytosol] → ADP [cytosol] + Phosphate [cytosol] + L-Methionine [cytosol] + H+ [cytosol]
   Genes: ((MBE7721657.1 or MBE7721927.1 or MBE7719470.1) and (MBE7721926.1 or MBE7719469.1 or MBE7721655.1)) or MBE7721658.1 or MBE7721928.1 or MBE7719471.1

49. Transport of citrate, extracellular (rxn05211_c0), EC 2.A.1.6.-
   Citrate [extracellular space] + H+ [extracellular space] ⇌ Citrate [cytosol] + H+ [cytosol]
   Genes: MBE7720161.1

50. zinc transport via ABC system (rxn05150_c0), EC 3.A.1.15.-, 7.2.2.s
   Zn2+ [extracellular space] + H2O [cytosol] + ATP [cytosol] → Zn2+ [cytosol] + ADP [cytosol] + Phosphate [cytosol] + H+ [cytosol]
   Genes: MBE7722751.1 or MBE7722707.1 or MBE7722709.1 or MBE7722749.1 or MBE7722708.1 or MBE7722750.1

51. oligopeptide-transporting ATPase (rxn05533_c0), EC 3.6.3.23, 3.A.1.5.-
   ala-L-asp-L [extracellular space] + H2O [cytosol] + ATP [cytosol] → ala-L-asp-L [cytosol] + ADP [cytosol] + Phosphate [cytosol] + H+ [cytosol]
   Genes: MBE7720266.1 or MBE7722842.1 or MBE7720583.1 or MBE7722131.1 or MBE7722539.1 or MBE7722129.1

52. Branched chain amino acid:H+ symporter (Isoleucine) (rxn05244_c0)
   L-Isoleucine [extracellular space] + H+ [extracellular space] ⇌ H+ [cytosol] + L-Isoleucine [cytosol]
   Genes: MBE7719962.1

53. ethanesulfonate transport via ABC system (rxn05552_c0)
   ethanesulfonate [extracellular space] + H2O [cytosol] + ATP [cytosol] → ethanesulfonate [cytosol] + ADP [cytosol] + Phosphate [cytosol] + H+ [cytosol]
   Genes: MBE7722434.1 and MBE7722435.1 and (MBE7722699.1 or MBE7722436.1 or MBE7718140.1)

54. ATP phosphohydrolase (taurine-importing) (rxn05172_c0), EC 3.6.3.36, 3.A.1.17.-
   Taurine [extracellular space] + H2O [cytosol] + ATP [cytosol] → Taurine [cytosol] + ADP [cytosol] + Phosphate [cytosol] + H+ [cytosol]
   Genes: MBE7722434.1 and MBE7722435.1 and (MBE7722699.1 or MBE7722436.1 or MBE7718140.1)

55. 2-dehydro-3-deoxy-D-gluconate transport via proton symport, reversible (rxn05681_c0)
   2-keto-3-deoxygluconate [extracellular space] + H+ [extracellular space] ⇌ H+ [cytosol] + 2-keto-3-deoxygluconate [cytosol]
   Genes: MBE7720438.1

56. Gly-Phe ABC transporters (rxn12850_c0), EC 3.A.1.5.-
   Gly-Phe [extracellular space] + H2O [cytosol] + ATP [cytosol] → ADP [cytosol] + Phosphate [cytosol] + H+ [cytosol] + Gly-Phe [cytosol]
   Genes: MBE7720266.1 or MBE7722842.1 or MBE7720583.1 or MBE7722131.1 or MBE7722539.1 or MBE7722129.1

57. D-serine transport via proton symport (rxn05649_c0), EC 2.A.3.1.-
   D-Serine [extracellular space] + H+ [extracellular space] ⇌ D-Serine [cytosol] + H+ [cytosol]
   Genes: MBE7721856.1

58. spermidine transport via ABC system (rxn05175_c0), EC 3.6.3.31
   Spermidine [extracellular space] + H2O [cytosol] + ATP [cytosol] → Spermidine [cytosol] + ADP [cytosol] + Phosphate [cytosol] + H+ [cytosol]
   Genes: MBE7722646.1 or MBE7721007.1 or MBE7718305.1 or MBE7718303.1 or MBE7721008.1 or MBE7719066.1 or MBE7721009.1 or MBE7718306.1 or MBE7718304.1 or MBE7721006.1

59. SERt2 (rxn05307_c0), EC 2.A.42.-.-
   L-Serine [extracellular space] + H+ [extracellular space] ⇌ L-Serine [cytosol] + H+ [cytosol]
   Genes: MBE7721856.1

60. ferrichrome transport via ABC system (rxn05188_c0)
   Ferrichrome [extracellular space] + H2O [cytosol] + ATP [cytosol] → Ferrichrome [cytosol] + ADP [cytosol] + Phosphate [cytosol] + H+ [cytosol]
   Genes: MBE7722034.1 or MBE7719705.1 or MBE7718127.1

61. D-methionine transport via ABC system (rxn05183_c0), EC 7.4.2.j
   D-Methionine [extracellular space] + H2O [cytosol] + ATP [cytosol] → D-Methionine [cytosol] + ADP [cytosol] + Phosphate [cytosol] + H+ [cytosol]
   Genes: (MBE7721657.1 or MBE7721927.1 or MBE7719470.1) and (MBE7721926.1 or MBE7719469.1 or MBE7721655.1)

62. Aspartate-H+ symport (rxn05217_c0)
   L-Aspartate [extracellular space] + H+ [extracellular space] ⇌ L-Aspartate [cytosol] + H+ [cytosol]
   Genes: MBE7718007.1

63. L-alanine transport in via proton symport (rxn05496_c0)
   L-Alanine [extracellular space] + H+ [extracellular space] ⇌ L-Alanine [cytosol] + H+ [cytosol]
   Genes: MBE7720453.1

64. Alanine-Sodium symporter (rxn05215_c0)
   L-Alanine [extracellular space] + Na+ [extracellular space] ⇌ L-Alanine [cytosol] + Na+ [cytosol]
   Genes: MBE7720453.1

65. Gly-Cys ABC transporters (rxn12848_c0), EC 3.A.1.5.-
   Gly-Cys [extracellular space] + H2O [cytosol] + ATP [cytosol] → ADP [cytosol] + Phosphate [cytosol] + H+ [cytosol] + Gly-Cys [cytosol]
   Genes: MBE7720264.1 or MBE7721528.1 or MBE7720215.1 or MBE7722799.1 or MBE7720026.1 or MBE7722127.1 or MBE7719426.1 or MBE7722552.1 or MBE7721412.1 or MBE7719060.1 or MBE7720587.1 or MBE7721339.1 or MBE7722838.1 or MBE7722535.1 or MBE7720266.1 or MBE7722842.1 or MBE7720583.1 or MBE7722131.1 or MBE7722539.1 or MBE7722129.1 or MBE7722798.1 or MBE7722128.1 or MBE7720586.1 or MBE7722839.1 or MBE7721340.1 or MBE7720216.1 or MBE7719059.1 or MBE7722536.1 or MBE7719425.1

66. putrescine transport via ABC system (rxn05163_c0), EC 3.6.3.31
   Putrescine [extracellular space] + H2O [cytosol] + ATP [cytosol] → ADP [cytosol] + Phosphate [cytosol] + H+ [cytosol] + Putrescine [cytosol]
   Genes: MBE7722646.1 or MBE7721007.1 or MBE7718305.1 or MBE7718303.1 or MBE7721008.1 or MBE7719066.1 or MBE7721009.1 or MBE7718306.1 or MBE7718304.1 or MBE7721006.1

67. Xanthine ion-coupled transport (rxn05202_c0), EC 2.A.40.-.-
   XAN [extracellular space] + H+ [extracellular space] ⇌ H+ [cytosol] + XAN [cytosol]
   Genes: MBE7720193.1

68. oligopeptide-transporting ATPase (rxn05547_c0), EC 3.6.3.23, 3.A.1.5.-
   Gly-Gln [extracellular space] + H2O [cytosol] + ATP [cytosol] → ADP [cytosol] + Phosphate [cytosol] + H+ [cytosol] + Gly-Gln [cytosol]
   Genes: MBE7720266.1 or MBE7722842.1 or MBE7720583.1 or MBE7722131.1 or MBE7722539.1 or MBE7722129.1

69. allantoin transport in via proton symport (rxn05682_c0)
   Allantoin [extracellular space] + H+ [extracellular space] ⇌ Allantoin [cytosol] + H+ [cytosol]
   Genes: MBE7718341.1

70. ATP phosphohydrolase (polar-amino-acid-importing) (rxn05237_c0), EC 3.6.3.21
   L-Cysteine [extracellular space] + H2O [cytosol] + ATP [cytosol] → ADP [cytosol] + Phosphate [cytosol] + H+ [cytosol] + L-Cysteine [cytosol]
   Genes: MBE7719468.1

71. L-arabinose transport via ABC system (rxn05173_c0)
   L-Arabinose [extracellular space] + H2O [cytosol] + ATP [cytosol] → ADP [cytosol] + Phosphate [cytosol] + H+ [cytosol] + L-Arabinose [cytosol]
   Genes: MBE7718222.1 or MBE7718223.1 or MBE7722621.1 or MBE7718221.1